Transport, Inner Membrane in an organism or community that the file does not name (part 2 of 2)
Subsystem of NT5003 (franciscozorrilla/melanie_screen_GEMs), a genome-scale metabolic model of an organism or community that the file does not name. It holds 230 reactions and 59 genes.
The model file names no subsystems; reactions are grouped by the subsystem or pathway that their identifiers have in BiGG, VMH, KEGG or MetaCyc, so a group may be only a fragment of its pathway.

reaction | equation | compartment | EC | gene rule | PMID
Lipoate transport via proton symport (periplasm) | H+ [periplasm] + Lipoate [periplasm] → H+ [cytosol] + Lipoate [cytosol] | several | - | - | -
L-lysine transport via ABC system (periplasm) | ATP [cytosol] + H2O [cytosol] + L-Lysine [periplasm] → ADP [cytosol] + H+ [cytosol] + L-Lysine [cytosol] + Phosphate [cytosol] | several | 3.6.3.21 | NZ_CP069563_1_1323 or NZ_CP069563_1_3555 | -
Melibiose transport in via symport (periplasm) | H+ [periplasm] + Melibiose [periplasm] → H+ [cytosol] + Melibiose [cytosol] | several | - | - | -
Methanol reversible transport via diffusion (periplasm) | Methanol [periplasm] ⇌ Methanol [cytosol] | several | - | none (spontaneous) | -
Methanesulfonate transport via ABC system (periplasm) | ATP [cytosol] + H2O [cytosol] + Methanesulfonate [periplasm] → ADP [cytosol] + H+ [cytosol] + Methanesulfonate [cytosol] + Phosphate [cytosol] | several | - | NZ_CP069563_1_3555 | -
Nitrogen exchange, diffusion (periplasm) | Nitrogen [periplasm] ⇌ Nitrogen [cytosol] | several | - | - | -
Nickel transport out via antiport (periplasm) | Nickel [cytosol] + H+ [periplasm] + Potassium [periplasm] → H+ [cytosol] + Potassium [cytosol] + Nickel [periplasm] | several | - | (NZ_CP069563_1_3745 and NZ_CP069563_1_3747) or (NZ_CP069563_1_2793 and NZ_CP069563_1_3745 and NZ_CP069563_1_3747) or (NZ_CP069563_1_3411 and NZ_CP069563_1_666 and NZ_CP069563_1_667) or (NZ_CP069563_1_2793 and NZ_CP069563_1_3411 and NZ_CP069563_1_666 and NZ_CP069563_1_667) | -
NMN permease (periplasm) | NMN [periplasm] → NMN [cytosol] | several | - | NZ_CP069563_1_2255 | -
Nitrate transport via ABC system (periplasm) | ATP [cytosol] + H2O [cytosol] + Nitrate [periplasm] → ADP [cytosol] + H+ [cytosol] + Nitrate [cytosol] + Phosphate [cytosol] | several | 3.6.3.26 | NZ_CP069563_1_3555 | -
Oxalate:Formate antiporter (periplasm) | Formate [cytosol] + Oxalate [periplasm] ⇌ Oxalate [cytosol] + Formate [periplasm] | several | - | - | -
Phosphatidate transport via ABC system (n-C12:0, periplasm) | ATP [cytosol] + H2O [cytosol] + 1,2-didodecanoyl-sn-glycerol 3-phosphate [cytosol] → ADP [cytosol] + H+ [cytosol] + Phosphate [cytosol] + 1,2-didodecanoyl-sn-glycerol 3-phosphate [periplasm] | several | - | NZ_CP069563_1_2604 or NZ_CP069563_1_4120 | -
Phosphatidate transport via ABC system (n-C14:0, periplasm) | ATP [cytosol] + H2O [cytosol] + 1,2-ditetradecanoyl-sn-glycerol 3-phosphate [cytosol] → ADP [cytosol] + H+ [cytosol] + Phosphate [cytosol] + 1,2-ditetradecanoyl-sn-glycerol 3-phosphate [periplasm] | several | - | NZ_CP069563_1_2604 or NZ_CP069563_1_4120 | -
Phosphatidate transport via ABC system (n-C14:1, periplasm) | ATP [cytosol] + H2O [cytosol] + 1,2-ditetradec-7-enoyl-sn-glycerol 3-phosphate [cytosol] → ADP [cytosol] + H+ [cytosol] + Phosphate [cytosol] + 1,2-ditetradec-7-enoyl-sn-glycerol 3-phosphate [periplasm] | several | - | NZ_CP069563_1_2604 or NZ_CP069563_1_4120 | -
Phosphatidate transport via ABC system (n-C16:0, periplasm) | ATP [cytosol] + H2O [cytosol] + 1,2-dihexadecanoyl-sn-glycerol 3-phosphate [cytosol] → ADP [cytosol] + H+ [cytosol] + Phosphate [cytosol] + 1,2-dihexadecanoyl-sn-glycerol 3-phosphate [periplasm] | several | - | NZ_CP069563_1_2604 or NZ_CP069563_1_4120 | -
Phosphatidate transport via ABC system (n-C16:1, periplasm) | ATP [cytosol] + H2O [cytosol] + 1,2-dihexadec-9-enoyl-sn-glycerol 3-phosphate [cytosol] → ADP [cytosol] + H+ [cytosol] + Phosphate [cytosol] + 1,2-dihexadec-9-enoyl-sn-glycerol 3-phosphate [periplasm] | several | - | NZ_CP069563_1_2604 or NZ_CP069563_1_4120 | -
Phosphatidate transport via ABC system (n-C18:0, periplasm) | ATP [cytosol] + H2O [cytosol] + 1,2-dioctadecanoyl-sn-glycerol 3-phosphate [cytosol] → ADP [cytosol] + H+ [cytosol] + Phosphate [cytosol] + 1,2-dioctadecanoyl-sn-glycerol 3-phosphate [periplasm] | several | - | NZ_CP069563_1_2604 or NZ_CP069563_1_4120 | -
Phosphatidate transport via ABC system (n-C18:1, periplasm) | ATP [cytosol] + H2O [cytosol] + 1,2-dioctadec-11-enoyl-sn-glycerol 3-phosphate [cytosol] → ADP [cytosol] + H+ [cytosol] + Phosphate [cytosol] + 1,2-dioctadec-11-enoyl-sn-glycerol 3-phosphate [periplasm] | several | - | NZ_CP069563_1_2604 or NZ_CP069563_1_4120 | -
Phenylacetic acid transport via sodium symport MSF | Sodium [periplasm] + Phenylacetic acid [periplasm] ⇌ Sodium [cytosol] + Phenylacetic acid [cytosol] | several | - | - | -
Phosphatidylethanolamine transport via ABC system (n-C12:0, periplasm) | ATP [cytosol] + H2O [cytosol] + Phosphatidylethanolamine (didodecanoyl, n-C12:0) [cytosol] → ADP [cytosol] + H+ [cytosol] + Phosphate [cytosol] + Phosphatidylethanolamine (didodecanoyl, n-C12:0) [periplasm] | several | - | NZ_CP069563_1_2604 or NZ_CP069563_1_4120 | -
Phosphatidylethanolamine transport via ABC system (n-C14:0, periplasm) | ATP [cytosol] + H2O [cytosol] + Phosphatidylethanolamine (ditetradecanoyl, n-C14:0) [cytosol] → ADP [cytosol] + H+ [cytosol] + Phosphate [cytosol] + Phosphatidylethanolamine (ditetradecanoyl, n-C14:0) [periplasm] | several | - | NZ_CP069563_1_2604 or NZ_CP069563_1_4120 | -
Phosphatidylethanolamine transport via ABC system (n-C14:1, periplasm) | ATP [cytosol] + H2O [cytosol] + Phosphatidylethanolamine (ditetradec-7-enoyl, n-C14:1) [cytosol] → ADP [cytosol] + H+ [cytosol] + Phosphate [cytosol] + Phosphatidylethanolamine (ditetradec-7-enoyl, n-C14:1) [periplasm] | several | - | NZ_CP069563_1_2604 or NZ_CP069563_1_4120 | -
Phosphatidylethanolamine transport via ABC system (n-C16:0, periplasm) | ATP [cytosol] + H2O [cytosol] + Phosphatidylethanolamine (dihexadecanoyl, n-C16:0) [cytosol] → ADP [cytosol] + H+ [cytosol] + Phosphate [cytosol] + Phosphatidylethanolamine (dihexadecanoyl, n-C16:0) [periplasm] | several | - | NZ_CP069563_1_2604 or NZ_CP069563_1_4120 | -
Phosphatidylethanolamine transport via ABC system (n-C16:1, periplasm) | ATP [cytosol] + H2O [cytosol] + Phosphatidylethanolamine (dihexadec-9enoyl, n-C16:1) [cytosol] → ADP [cytosol] + H+ [cytosol] + Phosphate [cytosol] + Phosphatidylethanolamine (dihexadec-9enoyl, n-C16:1) [periplasm] | several | - | NZ_CP069563_1_2604 or NZ_CP069563_1_4120 | -
Phosphatidylethanolamine transport via ABC system (n-C18:0, periplasm) | ATP [cytosol] + H2O [cytosol] + Phosphatidylethanolamine (dioctadecanoyl, n-C18:0) [cytosol] → ADP [cytosol] + H+ [cytosol] + Phosphate [cytosol] + Phosphatidylethanolamine (dioctadecanoyl, n-C18:0) [periplasm] | several | - | NZ_CP069563_1_2604 or NZ_CP069563_1_4120 | -
Phosphatidylethanolamine transport via ABC system (n-C18:1, periplasm) | ATP [cytosol] + H2O [cytosol] + Phosphatidylethanolamine (dioctadec-11-enoyl, n-C18:1) [cytosol] → ADP [cytosol] + H+ [cytosol] + Phosphate [cytosol] + Phosphatidylethanolamine (dioctadec-11-enoyl, n-C18:1) [periplasm] | several | - | NZ_CP069563_1_2604 or NZ_CP069563_1_4120 | -
Phosphatidylglycerol transport via ABC system (n-C12:0, periplasm) | ATP [cytosol] + H2O [cytosol] + Phosphatidylglycerol (didodecanoyl, n-C12:0) [cytosol] → ADP [cytosol] + H+ [cytosol] + Phosphate [cytosol] + Phosphatidylglycerol (didodecanoyl, n-C12:0) [periplasm] | several | - | NZ_CP069563_1_2604 or NZ_CP069563_1_4120 | -
Phosphatidylglycerol transport via ABC system (n-C14:0, periplasm) | ATP [cytosol] + H2O [cytosol] + Phosphatidylglycerol (ditetradecanoyl, n-C14:0) [cytosol] → ADP [cytosol] + H+ [cytosol] + Phosphate [cytosol] + Phosphatidylglycerol (ditetradecanoyl, n-C14:0) [periplasm] | several | - | NZ_CP069563_1_2604 or NZ_CP069563_1_4120 | -
Phosphatidylglycerol transport via ABC system (n-C14:1, periplasm) | ATP [cytosol] + H2O [cytosol] + Phosphatidylglycerol (ditetradec-7-enoyl, n-C14:1) [cytosol] → ADP [cytosol] + H+ [cytosol] + Phosphate [cytosol] + Phosphatidylglycerol (ditetradec-7-enoyl, n-C14:1) [periplasm] | several | - | NZ_CP069563_1_2604 or NZ_CP069563_1_4120 | -
Phosphatidylglycerol transport via ABC system (n-C16:0, periplasm) | ATP [cytosol] + H2O [cytosol] + Phosphatidylglycerol (dihexadecanoyl, n-C16:0) [cytosol] → ADP [cytosol] + H+ [cytosol] + Phosphate [cytosol] + Phosphatidylglycerol (dihexadecanoyl, n-C16:0) [periplasm] | several | - | NZ_CP069563_1_2604 or NZ_CP069563_1_4120 | -
Phosphatidylglycerol transport via ABC system (n-C16:1, periplasm) | ATP [cytosol] + H2O [cytosol] + Phosphatidylglycerol (dihexadec-9-enoyl, n-C16:1) [cytosol] → ADP [cytosol] + H+ [cytosol] + Phosphate [cytosol] + Phosphatidylglycerol (dihexadec-9-enoyl, n-C16:1) [periplasm] | several | - | NZ_CP069563_1_2604 or NZ_CP069563_1_4120 | -
Phosphatidylglycerol transport via ABC system (n-C18:0, periplasm) | ATP [cytosol] + H2O [cytosol] + Phosphatidylglycerol (dioctadecanoyl, n-C18:0) [cytosol] → ADP [cytosol] + H+ [cytosol] + Phosphate [cytosol] + Phosphatidylglycerol (dioctadecanoyl, n-C18:0) [periplasm] | several | - | NZ_CP069563_1_2604 or NZ_CP069563_1_4120 | -
Phosphatidylglycerol transport via ABC system (n-C18:1, periplasm) | ATP [cytosol] + H2O [cytosol] + Phosphatidylglycerol (dioctadec-11-enoyl, n-C18:1) [cytosol] → ADP [cytosol] + H+ [cytosol] + Phosphate [cytosol] + Phosphatidylglycerol (dioctadec-11-enoyl, n-C18:1) [periplasm] | several | - | NZ_CP069563_1_2604 or NZ_CP069563_1_4120 | -
Phosphatidylglycerophosphate transport via ABC system (n-C12:0, periplasm) | ATP [cytosol] + H2O [cytosol] + Phosphatidylglycerophosphate (didodecanoyl, n-C12:0) [cytosol] → ADP [cytosol] + H+ [cytosol] + Phosphate [cytosol] + Phosphatidylglycerophosphate (didodecanoyl, n-C12:0) [periplasm] | several | - | NZ_CP069563_1_2604 or NZ_CP069563_1_4120 | -
Phosphatidylglycerophosphate transport via ABC system (n-C14:0, periplasm) | ATP [cytosol] + H2O [cytosol] + Phosphatidylglycerophosphate (ditetradecanoyl, n-C14:0) [cytosol] → ADP [cytosol] + H+ [cytosol] + Phosphate [cytosol] + Phosphatidylglycerophosphate (ditetradecanoyl, n-C14:0) [periplasm] | several | - | NZ_CP069563_1_2604 or NZ_CP069563_1_4120 | -
Phosphatidylglycerophosphate transport via ABC system (n-C14:1, periplasm) | ATP [cytosol] + H2O [cytosol] + Phosphatidylglycerophosphate (ditetradec-7-enoyl, n-C14:1) [cytosol] → ADP [cytosol] + H+ [cytosol] + Phosphate [cytosol] + Phosphatidylglycerophosphate (ditetradec-7-enoyl, n-C14:1) [periplasm] | several | - | NZ_CP069563_1_2604 or NZ_CP069563_1_4120 | -
Phosphatidylglycerophosphate transport via ABC system (n-C16:0, periplasm) | ATP [cytosol] + H2O [cytosol] + Phosphatidylglycerophosphate (dihexadecanoyl, n-C16:0) [cytosol] → ADP [cytosol] + H+ [cytosol] + Phosphate [cytosol] + Phosphatidylglycerophosphate (dihexadecanoyl, n-C16:0) [periplasm] | several | - | NZ_CP069563_1_2604 or NZ_CP069563_1_4120 | -
Phosphatidylglycerophosphate transport via ABC system (n-C16:1, periplasm) | ATP [cytosol] + H2O [cytosol] + Phosphatidylglycerophosphate (dihexadec-9-enoyl, n-C16:1) [cytosol] → ADP [cytosol] + H+ [cytosol] + Phosphate [cytosol] + Phosphatidylglycerophosphate (dihexadec-9-enoyl, n-C16:1) [periplasm] | several | - | NZ_CP069563_1_2604 or NZ_CP069563_1_4120 | -
Phosphatidylglycerophosphate transport via ABC system (n-C18:0, periplasm) | ATP [cytosol] + H2O [cytosol] + Phosphatidylglycerophosphate (dioctadecanoyl, n-C18:0) [cytosol] → ADP [cytosol] + H+ [cytosol] + Phosphate [cytosol] + Phosphatidylglycerophosphate (dioctadecanoyl, n-C18:0) [periplasm] | several | - | NZ_CP069563_1_2604 or NZ_CP069563_1_4120 | -
Phosphatidylglycerophosphate transport via ABC system (n-C18:1, periplasm) | ATP [cytosol] + H2O [cytosol] + Phosphatidylglycerophosphate (dioctadec-11-enoyl, n-C18:1) [cytosol] → ADP [cytosol] + H+ [cytosol] + Phosphate [cytosol] + Phosphatidylglycerophosphate (dioctadec-11-enoyl, n-C18:1) [periplasm] | several | - | NZ_CP069563_1_2604 or NZ_CP069563_1_4120 | -
Protoheme transport via ABC system (periplasm) | ATP [cytosol] + H2O [cytosol] + Protoheme [cytosol] → ADP [cytosol] + H+ [cytosol] + Phosphate [cytosol] + Protoheme [periplasm] | several | 3.6.3.41 | NZ_CP069563_1_1761 and NZ_CP069563_1_2929 and NZ_CP069563_1_494 | -
L-phenylalanine reversible transport via proton symport (periplasm) | H+ [periplasm] + L-Phenylalanine [periplasm] ⇌ H+ [cytosol] + L-Phenylalanine [cytosol] | several | - | NZ_CP069563_1_3992 | -
Phosphate transport in via three Na+ symporter (periplasm) | 3 Sodium [periplasm] + Phosphate [periplasm] → 3 Sodium [cytosol] + Phosphate [cytosol] | several | - | NZ_CP069563_1_3003 | -
Inorganic diphosphatase (one proton translocation) (periplasm) | H2O [cytosol] + Diphosphate [cytosol] → 2 Phosphate [cytosol] + H+ [periplasm] | several | 3.6.1.1 | NZ_CP069563_1_2557 | -
H+/Propionate symporter (periplasm) | H+ [periplasm] + Propionate (n-C3:0) [periplasm] → H+ [cytosol] + Propionate (n-C3:0) [cytosol] | several | - | - | -
Na+/Propionate symporter (periplasm) | Sodium [periplasm] + Propionate (n-C3:0) [periplasm] → Sodium [cytosol] + Propionate (n-C3:0) [cytosol] | several | - | - | -
Propanol transport in via proton symport (periplasm) | H+ [periplasm] + 1-Propanol [periplasm] → H+ [cytosol] + 1-Propanol [cytosol] | several | - | - | -
L-proline transport via ABC system (periplasm) | ATP [cytosol] + H2O [cytosol] + L-Proline [periplasm] → ADP [cytosol] + H+ [cytosol] + Phosphate [cytosol] + L-Proline [cytosol] | several | - | NZ_CP069563_1_3928 or NZ_CP069563_1_3940 | -
L-proline reversible transport via proton symport (periplasm) | H+ [periplasm] + L-Proline [periplasm] ⇌ H+ [cytosol] + L-Proline [cytosol] | several | - | - | -
L-Prolinylglycine (Pro-Gly) transport via ABC system (periplasm) | ATP [cytosol] + H2O [cytosol] + L-Prolinylglycine [periplasm] → ADP [cytosol] + H+ [cytosol] + Phosphate [cytosol] + L-Prolinylglycine [cytosol] | several | - | - | -
Putrescine transport via ABC system (periplasm) | ATP [cytosol] + H2O [cytosol] + Putrescine [periplasm] → ADP [cytosol] + H+ [cytosol] + Phosphate [cytosol] + Putrescine [cytosol] | several | 3.6.3.31 | NZ_CP069563_1_69 or NZ_CP069563_1_70 or (NZ_CP069563_1_69 and NZ_CP069563_1_70) or (NZ_CP069563_1_3940 and NZ_CP069563_1_69 and NZ_CP069563_1_70) | -
Putrescine/ornithine antiporter (periplasm) | Ornithine [cytosol] + Putrescine [periplasm] ⇌ Putrescine [cytosol] + Ornithine [periplasm] | several | - | - | -
Arginine/ornithine antiporter (periplasm) | Ornithine [cytosol] + L-Arginine [periplasm] ⇌ L-Arginine [cytosol] + Ornithine [periplasm] | several | - | - | -
Arginine/agmatine antiport (periplasm) | Agmatine [cytosol] + L-Arginine [periplasm] ⇌ L-Arginine [cytosol] + Agmatine [periplasm] | several | - | - | -
L-arginine transport out via proton antiport (cytoplasm to periplasm) | L-Arginine [cytosol] + H+ [periplasm] → H+ [cytosol] + L-Arginine [periplasm] | several | - | - | -
L-arginine transport via ABC system (periplasm) | ATP [cytosol] + H2O [cytosol] + L-Arginine [periplasm] → ADP [cytosol] + L-Arginine [cytosol] + H+ [cytosol] + Phosphate [cytosol] | several | 3.6.3.21 | NZ_CP069563_1_1323 | -
Ornithine transport via ABC system (periplasm) | ATP [cytosol] + H2O [cytosol] + Ornithine [periplasm] → ADP [cytosol] + H+ [cytosol] + Ornithine [cytosol] + Phosphate [cytosol] | several | 3.6.3.21 | NZ_CP069563_1_1323 | -
Pyridoxamine import | Pyridoxamine [periplasm] → Pyridoxamine [cytosol] | several | - | - | -
Pyruvate transport via sodium symport | Sodium [periplasm] + Pyruvate [periplasm] → Sodium [cytosol] + Pyruvate [cytosol] | several | - | - | -
D-ribose transport via ABC system (periplasm) | ATP [cytosol] + H2O [cytosol] + D-Ribose [periplasm] → ADP [cytosol] + H+ [cytosol] + Phosphate [cytosol] + D-Ribose [cytosol] | several | 3.6.3.17 | NZ_CP069563_1_159 or NZ_CP069563_1_3925 or (NZ_CP069563_1_3555 and NZ_CP069563_1_3925) | -
Salmochelin S4 transport via ABC system periplasm | ATP [cytosol] + H2O [cytosol] + Salmochelin-S4 [cytosol] → ADP [cytosol] + H+ [cytosol] + Phosphate [cytosol] + Salmochelin-S4 [periplasm] | several | - | NZ_CP069563_1_3264 | -
Salmochelin SX facilitated transport periplasm | Salmochelin-SX [periplasm] ⇌ Salmochelin-SX [cytosol] | several | - | - | -
Salicin transport via PEPPyr  periplasm | Phosphoenolpyruvate [cytosol] + Salicin [periplasm] → Pyruvate [cytosol] + Salicin 6-phosphate [cytosol] | several | - | - | -
L-serine reversible transport via proton symport (periplasm) | H+ [periplasm] + L-Serine [periplasm] ⇌ H+ [cytosol] + L-Serine [cytosol] | several | - | - | -
L-serine via sodium symport (periplasm) | Sodium [periplasm] + L-Serine [periplasm] → Sodium [cytosol] + L-Serine [cytosol] | several | - | NZ_CP069563_1_1201 | -
Sulfite transport via ABC system (periplasm) | ATP [cytosol] + H2O [cytosol] + Sulfite [periplasm] → ADP [cytosol] + H+ [cytosol] + Phosphate [cytosol] + Sulfite [cytosol] | several | - | NZ_CP069563_1_3202 | -
Sulfoacetate transport via ABC system (periplasm) | ATP [cytosol] + H2O [cytosol] + Sulfoacetate [periplasm] → ADP [cytosol] + H+ [cytosol] + Phosphate [cytosol] + Sulfoacetate [cytosol] | several | - | NZ_CP069563_1_3555 | -
D-tartrate transport via proton symport (3 H) (periplasm) | 3 H+ [periplasm] + D-tartrate [periplasm] → 3 H+ [cytosol] + D-tartrate [cytosol] | several | - | NZ_CP069563_1_3089 | -
Thymidine transport in via proton symport (periplasm) | H+ [periplasm] + Thymidine [periplasm] ⇌ H+ [cytosol] + Thymidine [cytosol] | several | - | NZ_CP069563_1_1900 | -
Toluene transport in via proton symport | H+ [periplasm] + Toluene [periplasm] → H+ [cytosol] + Toluene [cytosol] | several | - | - | -
Toluene transport via diffusion | Toluene [periplasm] ⇌ Toluene [cytosol] | several | - | - | -
L-tyrosine reversible transport via proton symport (periplasm) | H+ [periplasm] + L-Tyrosine [periplasm] ⇌ H+ [cytosol] + L-Tyrosine [cytosol] | several | - | NZ_CP069563_1_3992 | -
UHBZ1t LPAREN pp RPAREN | H+ [periplasm] + 4-Hydroxybenzoate [periplasm] ⇌ 4-Hydroxybenzoate [cytosol] + H+ [cytosol] | several | - | NZ_CP069563_1_548 | -
Urea transport via facilitate diffusion (periplasm) | Urea [periplasm] ⇌ Urea [cytosol] | several | - | NZ_CP069563_1_1193 | -
Uridine transport in via proton symport (periplasm) | H+ [periplasm] + Uridine [periplasm] ⇌ H+ [cytosol] + Uridine [cytosol] | several | - | NZ_CP069563_1_1900 | -
L-valine transport via ABC system (periplasm) | ATP [cytosol] + H2O [cytosol] + L-Valine [periplasm] → ADP [cytosol] + H+ [cytosol] + Phosphate [cytosol] + L-Valine [cytosol] | several | - | NZ_CP069563_1_176 or NZ_CP069563_1_3555 or (NZ_CP069563_1_3555 and NZ_CP069563_1_4033) | -
Xanthine transport in via proton symport (periplasm) | H+ [periplasm] + Xanthine [periplasm] → H+ [cytosol] + Xanthine [cytosol] | several | - | NZ_CP069563_1_3679 | -
Xanthine reversible transport (periplasm) | Xanthine [periplasm] ⇌ Xanthine [cytosol] | several | - | - | -
Xanthosine transport via proton symport (periplasm) | H+ [periplasm] + Xanthosine [periplasm] ⇌ H+ [cytosol] + Xanthosine [cytosol] | several | - | NZ_CP069563_1_1900 | -
D-xylose transport in via proton symport (periplasm) | H+ [periplasm] + D-Xylose [periplasm] → H+ [cytosol] + D-Xylose [cytosol] | several | - | NZ_CP069563_1_1984 or NZ_CP069563_1_532 | -
Zinc transport out via antiport (periplasm) | Zinc [cytosol] + H+ [periplasm] + Potassium [periplasm] → H+ [cytosol] + Potassium [cytosol] + Zinc [periplasm] | several | - | (NZ_CP069563_1_3745 and NZ_CP069563_1_3747) or (NZ_CP069563_1_2793 and NZ_CP069563_1_3745 and NZ_CP069563_1_3747) or (NZ_CP069563_1_3411 and NZ_CP069563_1_666 and NZ_CP069563_1_667) or (NZ_CP069563_1_2793 and NZ_CP069563_1_3411 and NZ_CP069563_1_666 and NZ_CP069563_1_667) | -
D-carnitine transport via ABC system (periplasm) | ATP [cytosol] + H2O [cytosol] + D-Carnitine [periplasm] → ADP [cytosol] + D-Carnitine [cytosol] + H+ [cytosol] + Phosphate [cytosol] | several | - | NZ_CP069563_1_3928 | -
D-carnitine outward transport (H+ antiport) | D-Carnitine [periplasm] + H+ [periplasm] ⇌ D-Carnitine [cytosol] + H+ [cytosol] | several | - | - | -
L-carnitine/D-carnitine antiporter (periplasm) | D-Carnitine [cytosol] + L-Carnitine [periplasm] → L-Carnitine [cytosol] + D-Carnitine [periplasm] | several | - | - | -
Chromate transport via ABC system (periplasm) | ATP [cytosol] + H2O [cytosol] + Chromate [periplasm] → ADP [cytosol] + H+ [cytosol] + Phosphate [cytosol] + Chromate [cytosol] | several | - | NZ_CP069563_1_3202 | -
Chromate transport out via proton antiport (cytoplasm to periplasm) | H+ [periplasm] + Chromate [cytosol] → H+ [cytosol] + Chromate [periplasm] | several | - | NZ_CP069563_1_3942 | -
L-cysteine export via ABC system (cytoplasm to periplasm) | ATP [cytosol] + L-Cysteine [cytosol] + H2O [cytosol] → ADP [cytosol] + H+ [cytosol] + Phosphate [cytosol] + L-Cysteine [periplasm] | several | 3.6.3.21 | NZ_CP069563_1_3181 | -
L-cysteine uptake via ABC system (periplasm) | ATP [cytosol] + H2O [cytosol] + L-Cysteine [periplasm] → ADP [cytosol] + L-Cysteine [cytosol] + H+ [cytosol] + Phosphate [cytosol] | several | 3.6.3.21 | - | -
L-cysteine export via facilitated transport | L-Cysteine [cytosol] → L-Cysteine [periplasm] | several | - | NZ_CP069563_1_1154 | -
D-arabinose transport via ABC system (periplasm) | ATP [cytosol] + H2O [cytosol] + D Arabinose [periplasm] → ADP [cytosol] + H+ [cytosol] + Phosphate [cytosol] + D Arabinose [cytosol] | several | - | - | -
D-arabinose transport via proton antiport (periplasm) | H+ [periplasm] + D Arabinose [cytosol] → H+ [cytosol] + D Arabinose [periplasm] | several | - | NZ_CP069563_1_3952 | -
D-arabinose transport via proton symport (periplasm) | H+ [periplasm] + D Arabinose [periplasm] → H+ [cytosol] + D Arabinose [cytosol] | several | - | - | -
Iron (II) transport via ABC system (GTP) (periplasm) | GTP [cytosol] + H2O [cytosol] + Fe2+ [periplasm] → Fe2+ [cytosol] + GDP [cytosol] + H+ [cytosol] + Phosphate [cytosol] | several | - | NZ_CP069563_1_2784 | -
Iron(II) transport out via antiport (periplasm) | Fe2+ [cytosol] + H+ [periplasm] + Potassium [periplasm] → H+ [cytosol] + Potassium [cytosol] + Fe2+ [periplasm] | several | - | (NZ_CP069563_1_3745 and NZ_CP069563_1_3747) or (NZ_CP069563_1_2793 and NZ_CP069563_1_3745 and NZ_CP069563_1_3747) or (NZ_CP069563_1_3411 and NZ_CP069563_1_666 and NZ_CP069563_1_667) or (NZ_CP069563_1_2793 and NZ_CP069563_1_3411 and NZ_CP069563_1_666 and NZ_CP069563_1_667) | -
Glutathione export via ABC system (cytoplasm to periplasm) | ATP [cytosol] + Reduced glutathione [cytosol] + H2O [cytosol] → ADP [cytosol] + H+ [cytosol] + Phosphate [cytosol] + Reduced glutathione [periplasm] | several | - | NZ_CP069563_1_3181 or NZ_CP069563_1_3264 | -
Reduced glutathione via ABC system (periplasm) | ATP [cytosol] + H2O [cytosol] + Reduced glutathione [periplasm] → ADP [cytosol] + Reduced glutathione [cytosol] + H+ [cytosol] + Phosphate [cytosol] | several | - | - | -
Indole transport via proton symport, irreversible (periplasm) | H+ [cytosol] + Indole [cytosol] → H+ [periplasm] + Indole [periplasm] | several | - | NZ_CP069563_1_1455 or NZ_CP069563_1_2635 or NZ_CP069563_1_4151 or (NZ_CP069563_1_1179 and NZ_CP069563_1_4151) or (NZ_CP069563_1_402 and NZ_CP069563_1_4151) or (NZ_CP069563_1_4151 and NZ_CP069563_1_4152) or (NZ_CP069563_1_1179 and NZ_CP069563_1_4151 and NZ_CP069563_1_4152) | -
Indole transport via proton symport, reversible (periplasm) | H+ [periplasm] + Indole [periplasm] ⇌ H+ [cytosol] + Indole [cytosol] | several | - | - | -
Lactose transport via proton aniport (periplasm) | Lactose [cytosol] + H+ [periplasm] → H+ [cytosol] + Lactose [periplasm] | several | - | - | -
Lactose transport via proton symport (periplasm) | H+ [periplasm] + Lactose [periplasm] ⇌ H+ [cytosol] + Lactose [cytosol] | several | - | - | -
Malate transport via proton symport (3 H) (periplasm) | 3 H+ [periplasm] + L-Malate [periplasm] → 3 H+ [cytosol] + L-Malate [cytosol] | several | - | NZ_CP069563_1_3089 | -
L-malate transport out via proton antiport (periplasm) | L-Malate [cytosol] + H+ [periplasm] → H+ [cytosol] + L-Malate [periplasm] | several | - | - | -
Spermidine transport via ABC system (periplasm) | ATP [cytosol] + H2O [cytosol] + Spermidine [periplasm] → ADP [cytosol] + H+ [cytosol] + Phosphate [cytosol] + Spermidine [cytosol] | several | 3.6.3.31 | NZ_CP069563_1_70 | -
Spermidine transport out via proton antiport (periplasm) | Spermidine [cytosol] + H+ [periplasm] → H+ [cytosol] + Spermidine [periplasm] | several | - | - | -
L-threonine transport via ABC system (periplasm) | ATP [cytosol] + H2O [cytosol] + L-Threonine [periplasm] → ADP [cytosol] + H+ [cytosol] + Phosphate [cytosol] + L-Threonine [cytosol] | several | - | NZ_CP069563_1_3555 or (NZ_CP069563_1_3555 and NZ_CP069563_1_4033) | -
L-threonine efflux transport via proton antiport (periplasm) | L-Threonine [cytosol] + H+ [periplasm] → H+ [cytosol] + L-Threonine [periplasm] | several | - | - | -
L-threonine reversible transport via proton symport (periplasm) | H+ [periplasm] + L-Threonine [periplasm] ⇌ H+ [cytosol] + L-Threonine [cytosol] | several | - | - | -
L-threonine  via sodium symport (periplasm) | Sodium [periplasm] + L-Threonine [periplasm] → Sodium [cytosol] + L-Threonine [cytosol] | several | - | NZ_CP069563_1_1201 | -